Caenorhabditis_elegans_metabolic_network_model_iCEL1273 (LewisLabUCSD/celegans_reconciliation): Glycerophospholipid metabolism
Organism: Caenorhabditis elegans
34 reactions and 53 genes.

- Dihydroxyacetone phosphate + H+ + NADH ⇌ Glycerol 3-phosphate + NAD+ in the mitochondria. sn-Glycerol-3-phosphate:NAD+ 2-oxidoreductase, encoded by gpdh-2.
- H+ + Phosphatidylserine → CO2 + Phosphatidylethanolamine in the mitochondria. Phsophatidyl-L-serine carboxy-lyase, encoded by psd-1.
- R total 2 coenzyme A + 1-Acyl-sn-glycero-3-phosphoserine ⇌ CoA + Phosphatidylserine in the cytosol. acyl-CoA:1-acyl-sn-glycero-3-phosphoserine O-acyltransferase, encoded by mboa-6 or mboa-3 or mboa-4 or mboa-5.
- Phosphatidylcholine + L-Serine ⇌ Choline + Phosphatidylserine in the cytosol. phosphatidylserine synthase 1, encoded by pssy-1.
- Acetyl-CoA + Choline ⇌ Acetylcholine + CoA in the cytosol. Acetyl-CoA:choline O-acetyltransferase, encoded by cha-1.
- Acetylcholine + H2O → Acetate + Choline + H+ in the cytosol. Acetylcholine aectylhydrolase, encoded by ace-1 or ace-2 or ace-4.
- ATP + Choline → ADP + Choline phosphate + H+ in the cytosol. ATP:choline phosphotransferase, encoded by (cka-1 or cka-2 or ckb-1 or ckb-2 or ckb-3) or ckb-4.
- Choline phosphate + CTP + H+ ⇌ CDPcholine + Diphosphate in the cytosol. CTP:choline-phosphate cytidylyltransferase, encoded by F28A10.10 or pcyt-1.
- CDPcholine + diacylglycerol (phospholipids) ⇌ CMP + H+ + Phosphatidylcholine in the cytosol. CDP-choline:1,2-diacyl-sn-glycerol cholinephosphotransferase, encoded by cept-2.
- H2O + Phosphatidylcholine → Choline + H+ + Phosphatidic acid (phospholipids) in the cytosol. Phosphatidylcholine phosphatidohydrolase, encoded by pld-1 or (F09G2.8 or T05C3.6 or Y51A2D.13).
- Phosphatidylethanolamine + H2O ⇌ Ethanolamine + Phosphatidic acid (phospholipids) + H+ in the cytosol. Phosphatidylethanolamine phosphatidohydrolase, encoded by pld-1 or (F09G2.8 or T05C3.6 or Y51A2D.13).
- ATP + Ethanolamine → ADP + Ethanolamine phosphate + H+ in the cytosol. ATP:ethanolamine O-phosphotransferase, encoded by ckc-1 or (cka-1 or cka-2 or ckb-1 or ckb-2 or ckb-3).
- CTP + Ethanolamine phosphate + H+ ⇌ CDPethanolamine + Diphosphate in the cytosol. CTP:ethanolamine-phosphate cytidylyltransferase, encoded by pcyt-2.2 or pcyt-2.1.
- CDPethanolamine + diacylglycerol (phospholipids) ⇌ CMP + H+ + Phosphatidylethanolamine in the cytosol. CDPethanolamine:1,2-diacylglycerol ethanolaminephosphotransferase, encoded by ept-1 or cept-2.
- Phosphatidylethanolamine + H2O → R total 2 position + 1-Acyl-sn-glycero-3-phosphoethanolamine;2-Acyl-sn-glycero-3-phosphoethanolamine + H+ in the cytosol. Phosphatidylethanolamine 2-acylhydrolase, encoded by ipla-2 or ipla-3.
- H2O + 1-Acyl-sn-glycero-3-phosphoethanolamine;2-Acyl-sn-glycero-3-phosphoethanolamine → R total + sn-Glycero-3-phosphoethanolamine + H+ in the cytosol. 1-Acyl-sn-glycero-3-phosphoethanolamine aldehydohydrolase, encoded by (nte-1 or C27A7.5) or (C27A7.5 or ath-1).
- sn-Glycero-3-phosphoethanolamine + H2O → Ethanolamine + Glycerol 3-phosphate + H+ in the cytosol. sn-Glycero-3-phosphoethanolamine glycerophosphohydrolase, encoded by T12B3.3 or T22G5.1 or ZC155.4.
- Dihydroxyacetone phosphate + H+ + NADH ⇌ Glycerol 3-phosphate + NAD+ in the cytosol. sn-Glycerol-3-phosphate:NAD+ 2-oxidoreductase, encoded by gpdh-1.
- CDP diacylglycerol + Glycerol 3-phosphate ⇌ CMP + H+ + phosphatidyl glycerol phosphate in the cytosol. CDP-diacylglycerol:sn-glycerol-3-phosphate 3-phosphatidyltransferase, encoded by pgs-1.
- H2O + phosphatidyl glycerol phosphate → phosphatidylglycerol + Phosphate in the cytosol. Phosphatidylglycerophosphate phosphohydrolase, encoded by ND.
- CDP diacylglycerol + phosphatidylglycerol ⇌ Cardiolipin + CMP + H+ in the cytosol. CDP-diacylglycerol:phosphatidylglycerol 3-phosphatidyltransferase, encoded by crls-1.
- R total 2 coenzyme A + 1-Acyl-sn-glycero-3-phosphoglycerol ⇌ CoA + phosphatidylglycerol in the cytosol. K13510   lysophosphatidylcholine acyltransferase / lyso-PAF acetyltransferase [EC:2.3.1.23 2.3.1.67]; K13512   lysophospholipid acyltransferase [EC:2.3.1.23 2.3.1.-]; K13513   lysocardiolipin and lysophospholipid acyltransferase [EC:2.3.1.- 2.3.1.51]; K13514   lysophosphatidylglycerol acyltransferase 1 [EC:2.3.1.-]; K13519   lysophospholipid acyltransferase [EC:2.3.1.51 2.3.1.23 2.3.1.-], encoded by acl-8 or acl-9 or bus-18 or acl-14 or acl-13.
- Ubiquinone [mitochondria] + Glycerol 3-phosphate [cytosol] → Dihydroxyacetone phosphate [cytosol] + Ubiquinol [mitochondria]. sn-glycerol 3-phosphate:quinone oxidoreductase, encoded by gpdh-3 or Y50E8A.6.
- R total Coenzyme A + Dihydroxyacetone phosphate → 1-Acyl-glycerone 3-phosphate + CoA in the cytosol. Acyl-CoA:glycerone-phosphate O-acyltransferase, encoded by acl-7.
- R total 2 coenzyme A + 1-Acyl-sn-glycero-3-phosphoethanolamine;2-Acyl-sn-glycero-3-phosphoethanolamine ⇌ CoA + Phosphatidylethanolamine in the cytosol. Acyl-CoA:1-acyl-sn-glycero-3-phosphoethanolamine O-acyltransferase, encoded by mboa-6 or (mboa-3 or mboa-4 or mboa-5).
- S-Adenosyl-L-methionine + Ethanolamine phosphate → S-Adenosyl-L-homocysteine + N-Methylethanolamine phosphate + H+ in the cytosol. S-Adenosyl-L-methionine:ethanolamine-phosphate N-methyltransferase, encoded by pmt-1.
- 2 S-Adenosyl-L-methionine + N-Methylethanolamine phosphate → 2 S-Adenosyl-L-homocysteine + Choline phosphate + 2 H+ in the cytosol. S-Adenosyl-L-methionine:methylethanolamine-phosphate N-methyltransferase, encoded by pmt-2.
- Ethanolamine phosphate + H2O → Acetaldehyde + Ammonium + Phosphate in the cytosol. ethanolamine-phosphate phosphate-lyase (deaminating) (acetaldehyde-forming), encoded by eppl-1.
- CTP + H+ + Phosphatidic acid (phospholipids) ⇌ CDP diacylglycerol + Diphosphate in the cytosol. CTP:phosphatidate cytidyltransferase, encoded by cdgs-1.
- H2O + Phosphatidylcholine → R total 2 position + H+ + Lysophosphatidylcholine in the cytosol. Phosphatidylcholine 2-acylhydrolase, encoded by ipla-2 or ipla-3.
- R total 2 coenzyme A + Lysophosphatidylcholine ⇌ CoA + Phosphatidylcholine in the cytosol. Acyl-CoA:1-acyl-sn-glycero-3-phosphocholine O-acyltransferase, encoded by mboa-6.
- H2O + Lysophosphatidylcholine → R total + sn-Glycero-3-phosphocholine + H+ in the cytosol. 1-Acyl-sn-glycero-3-phosphocholine acylhydrolase, encoded by (nte-1 or C27A7.5 or plag-15) or (C27A7.5 or ath-1).
- sn-Glycero-3-phosphocholine + H2O → Choline + Glycerol 3-phosphate + H+ in the cytosol. sn-Glycero-3-phosphocholine glycerophosphohydrolase, encoded by T12B3.3 or T22G5.1 or ZC155.4.
- H+ + Phosphatidylserine → CO2 + Phosphatidylethanolamine in the cytosol. Phsophatidyl-L-serine carboxy-lyase, encoded by psd-1.

Genes: gpdh-1, gpdh-2, acl-7, pld-1, F09G2.8, T05C3.6, Y51A2D.13, ipla-2, ipla-3, mboa-6, nte-1, C27A7.5, plag-15, ath-1, T12B3.3, T22G5.1, ZC155.4, cha-1, ace-1, ace-2, ace-4, cka-1, cka-2, ckb-1, ckb-2, ckb-3, ckb-4, F28A10.10, pcyt-1, ept-1, cept-2, psd-1, pssy-1, mboa-3, mboa-4, mboa-5, pcyt-2.2, pcyt-2.1, ckc-1, cdgs-1, pgs-1, crls-1, acl-8, acl-9, bus-18, acl-14, acl-13, pmt-1, pmt-2, ND, gpdh-3, Y50E8A.6, eppl-1